One subsystem of ArabidopsisCoreModel (emilpaulitz/PCM), a genome-scale metabolic model of Arabidopsis thaliana: 17 reactions and 18 genes.
The model file names no subsystems; reactions are grouped by the subsystem or pathway that their identifiers have in BiGG, VMH, KEGG or MetaCyc, so a group may be only a fragment of its pathway.

1. amidase, EC 3.5.1.4
   H2O + 2-Phenylacetamide -> H+ + Ammonia + Phenyl acetate  (chloroplast)
   Genes: sll0828

2. amidase, EC 3.5.1.4
   H2O + (Indol-3-yl)acetamide -> H+ + Ammonia + Indole-3-acetate  (chloroplast)
   Genes: sll0828

3. chorismate synthase, EC 4.2.3.5
   5-O-(1-Carboxyvinyl)-3-phosphoshikimate -> Orthophosphate + Chorismate  (chloroplast)
   Genes: sll1747

4. anthranilate synthase, EC 4.1.3.27
   L-Glutamine + Chorismate -> H+ + Pyruvate + L-Glutamate + Anthranilate  (chloroplast)
   Genes: slr0055 and slr0738

5. phenylalanine transaminase, EC 2.6.1.58
   2-Oxoglutarate + L-Phenylalanine <-> L-Glutamate + Phenylpyruvate  (chloroplast)
   Genes: sll0402 or sll1958 or slr0036

6. tyrosine transaminase, EC 2.6.1.5
   2-Oxoglutarate + L-Tyrosine <-> L-Glutamate + 3-(4-Hydroxyphenyl)pyruvate  (chloroplast)
   Genes: sll0402 or sll1958 or slr0036

7. anthranilate phosphoribosyltransferase, EC 2.4.2.18
   5-Phosphoribosyl 1-pyrophosphate + Anthranilate -> Diphosphate + N-(5-Phospho-D-ribosyl)anthranilate  (chloroplast)
   Genes: slr1867

8. phosphoribosylanthranilate isomerase (irreversible), EC 5.3.1.24
   N-(5-Phospho-D-ribosyl)anthranilate -> 1-(2-Carboxyphenylamino)-1-deoxy-D-ribulose 5-phosphate  (chloroplast)
   Genes: sll0356

9. indole-3-glycerol-phosphate synthase, EC 4.1.1.48
   H+ + 1-(2-Carboxyphenylamino)-1-deoxy-D-ribulose 5-phosphate -> H2O + CO2 + Indoleglycerol phosphate  (chloroplast)
   Genes: slr0546

10. tryptophan synthase, EC 4.1.2.8
   Indoleglycerol phosphate -> D-Glyceraldehyde 3-phosphate + Indole  (chloroplast)
   Genes: slr0543 and slr0966

11. tryptophan synthase, EC 4.2.1.122
   L-Serine + Indole <-> H2O + L-Tryptophan  (chloroplast)
   Genes: slr0543 and slr0966

12. 3-deoxy-D-arabino-heptulosonate 7-phosphate synthetase, EC 4.1.2.15
   H2O + Phosphoenolpyruvate + D-Erythrose 4-phosphate -> Orthophosphate + 2-Dehydro-3-deoxy-D-arabino-heptonate 7-phosphate  (chloroplast)
   Genes: sll0934

13. 3-dehydroquinate synthase, EC 4.2.3.4
   2-Dehydro-3-deoxy-D-arabino-heptonate 7-phosphate -> Orthophosphate + 3-Dehydroquinate  (chloroplast)
   Genes: slr2130

14. 3-dehydroquinate dehydratase, irreversible, EC 4.2.1.10
   3-Dehydroquinate -> H2O + 3-Dehydroshikimate  (chloroplast)
   Genes: sll1112

15. prephenate dehydrogenase, EC 1.3.1.12
   NAD+ + Prephenate -> CO2 + NADH + 3-(4-Hydroxyphenyl)pyruvate  (chloroplast)
   Genes: slr2081

16. prephenate dehydratase, EC 4.2.1.51
   H+ + Prephenate -> H2O + CO2 + Phenylpyruvate  (chloroplast)
   Genes: sll1662

17. shikimate kinase, EC 2.7.1.71
   Adenosine triphosphate + Shikimate -> H+ + Adenosine diphosphate + Shikimate 3-phosphate  (chloroplast)
   Genes: sll1669

Subsystem: Tyrosine, Tryptophan, and Phenylalanine Metabolism